NAD metabolism in Escherichia coli TA143
Subsystem of AGORA2 Escherichia coli TA143, a genome-scale metabolic model of Escherichia coli TA143, version 2.01. It holds 18 reactions and 16 genes.

reaction | equation | compartment | EC | gene rule | PMID
L-aspartate oxidase | L-aspartate + H2O + O2 → Hydrogen peroxide + Ammonium + Oxaloacetate | cytosol | 1.4.3.16 | ECMG_RS09185 | -
L-aspartate oxidase | L-aspartate + Fumarate → H+ + Iminoaspartate + Succinate | cytosol | 1.4.3.16 | - | -
quinolinate synthase | Dihydroxyacetone phosphate + Iminoaspartate → 2 H2O + phosphate + quinolinate(2-) | cytosol | 4.1.99.- | 656437.3.828.peg | -
Nicotinate-Nucleotide Diphosphorylase (Carboxylating) | 2 H+ + 5-Phospho-alpha-D-ribose 1-diphosphate + quinolinate(2-) → CO2 + Nicotinate D-ribonucleotide + Diphosphate | cytosol | 2.4.2.19 | 656437.3.174.peg | -
Nicotinate-Nucleotide Adenylyltransferase | ATP + H+ + Nicotinate D-ribonucleotide → Deamino-NAD+ + Diphosphate | cytosol | 2.7.7.1, 2.7.7.18 | 656437.3.720.peg | -
NAD synthase (nh3) | ATP + Deamino-NAD+ + Ammonium → AMP + H+ + NAD+ + Diphosphate | cytosol | 6.3.1.5, 6.3.5.1 | 656437.3.1967.peg | -
Nicotinate-nucleotide dimethylbenzimidazole phosphoribosyltransferase | 5,6-Dimethylbenzimidazole + Nicotinate D-ribonucleotide → N1-(5-Phospho-alpha-D-ribosyl)-5,6-dimethylbenzimidazole + H+ + Nicotinate | cytosol | 2.4.2.21 | ECMG_RS12205 | -
NAPRTase | H+ + Nicotinate + 5-Phospho-alpha-D-ribose 1-diphosphate → Nicotinate D-ribonucleotide + Diphosphate | cytosol | 2.4.2.11 | ECMG_RS17200 | -
Nicotinate D-Ribonucleotide Phosphohydrolase | H2O + Nicotinate D-ribonucleotide → Nicotinate D-ribonucleoside + phosphate | cytosol | 3.1.3.-, 3.1.3.5 | ECMG_RS02345 | -
nucleotide phosphatase | H+ + Nicotinate + alpha-D-Ribose 1-phosphate ⇌ Nicotinate D-ribonucleoside + phosphate | cytosol | 2.4.2.1 | ECMG_RS21855 | -
L-aspartate oxidase | L-aspartate + O2 → Hydrogen peroxide + H+ + Iminoaspartate | cytosol | 1.4.3.16 | 656437.3.2907.peg | -
NAD Kinase | ATP + NAD+ → ADP + H+ + NADP+ | cytosol | 2.7.1.23 | ECMG_RS09005 | -
NAD kinase (dTTP) | dTTP + NAD+ → dTDP + H+ + NADP+ | cytosol | 2.7.1.23 | ECMG_RS09005 | -
nicotinamide-nucleotide adenylyltransferase | ATP + H+ + NMN → NAD+ + Diphosphate | cytosol | 2.7.7.1, 2.7.7.18 | ECMG_RS21825 | -
NMN phosphatase | ADP + H+ + NMN → ATP + N-Ribosylnicotinamide | cytosol | 3.1.3.2 | ECMG_RS21825 | -
Purine-Nucleoside Phosphorylase | phosphate + N-Ribosylnicotinamide ⇌ H+ + Nicotinamide + alpha-D-Ribose 1-phosphate | cytosol | 2.4.2.-, 2.4.2.1 | ECMG_RS21855 | -
nicotinamidase | H2O + Nicotinamide → Nicotinate + Ammonium | cytosol | 3.5.1.19 | ECMG_RS13250 | -
NAD(P) transhydrogenase (B-specific) | NAD+ + NADPH ⇌ NADH + NADP+ | cytosol | 1.6.1.1 | ECMG_RS02240 or ECMG_RS14075 or ECMG_RS14080 | -